(R)-cysteate degradation in an organism or community that the file does not name
Subsystem of filtered-Reactions.tbl (DriesClose/Validation-PaRMMoSaHN), a genome-scale metabolic model of an organism or community that the file does not name. It holds 7 reactions and 2 genes.

reaction | equation | compartment | EC | gene rule | PMID
L-Aspartate:2-oxoglutarate aminotransferase | 2-Oxoglutarate + L-Aspartate <-> L-Glutamate + Oxaloacetate | cytosol | 2.6.1.1 | HFBJIN_21080 or HFBJIN_22180 | -
L-Phenylalanine:2-oxoglutarate aminotransferase | 2-Oxoglutarate + L-Phenylalanine <-> L-Glutamate + Phenylpyruvate | cytosol | 2.6.1.1, 2.6.1.57, 2.6.1.27 | HFBJIN_21080 or HFBJIN_22180 | -
L-Tyrosine:2-oxoglutarate aminotransferase | 2-Oxoglutarate + L-Tyrosine <-> L-Glutamate + p-hydroxyphenylpyruvate | cytosol | 2.6.1.1 | HFBJIN_21080 or HFBJIN_22180 | -
L-Cysteine:2-oxoglutarate aminotransferase | 2-Oxoglutarate + L-Cysteine <-> L-Glutamate + Mercaptopyruvate | cytosol | 2.6.1.1 | HFBJIN_21080 or HFBJIN_22180 | -
L-Cysteate:2-oxoglutarate aminotransferase | 2-Oxoglutarate + L-Cysteate <-> L-Glutamate + 3-Sulfopyruvate | cytosol | 2.6.1.1 | HFBJIN_21080 or HFBJIN_22180 | -
3-Sulfino-L-alanine:2-oxoglutarate aminotransferase | 2-Oxoglutarate + 3-Sulfinoalanine <-> L-Glutamate + 3-Sulfinopyruvate | cytosol | 2.6.1.1 | HFBJIN_21080 or HFBJIN_22180 | -
L-erythro-4-Hydroxyglutamate:2-oxoglutarate aminotransferase | 2-Oxoglutarate + (2S,4R)-2-amino-4-hydroxypentanedioate <-> L-Glutamate + (2R)-2-hydroxy-4-oxopentanedioate | cytosol | 2.6.1.1 | HFBJIN_21080 or HFBJIN_22180 | -

Genes: HFBJIN_21080, HFBJIN_22180